Pathway: Biosynthesis of nucleotide sugars - Sphingobium sp. WTD-1
KEGG pathway spwt01250
Organism: Sphingobium sp. WTD-1 (Prokaryotes > Bacteria > Alphaproteobacteria > Sphingobium)
Derived from the reference map by orthology, which does not show that the pathway is active here.
Only part of this genome's gene assignments is listed here.
Class: Pathway map

[UDP-MurNAc biosynthesis, Fru-6P => UDP-MurNAc (module M00995, complete in this genome)]
(1) D-Fructose 6-phosphate => D-Glucosamine 6-phosphate. L-Glutamine + D-Fructose 6-phosphate <=> L-Glutamate + D-Glucosamine 6-phosphate (R00768, EC 2.6.1.16). Catalysed by glutamine---fructose-6-phosphate transaminase (isomerizing): N6H05_16405, glmS (N6H05_22170).
(2) D-Glucosamine 6-phosphate => alpha-D-Glucosamine 1-phosphate. alpha-D-Glucosamine 1-phosphate <=> D-Glucosamine 6-phosphate (R02060, EC 5.4.2.10). Catalysed by phosphoglucosamine mutase: glmM (N6H05_23220).
(3) alpha-D-Glucosamine 1-phosphate => N-Acetyl-alpha-D-glucosamine 1-phosphate. Acetyl-CoA + alpha-D-Glucosamine 1-phosphate <=> CoA + N-Acetyl-alpha-D-glucosamine 1-phosphate (R05332, EC 2.3.1.157). Catalysed by bifunctional UDP-N-acetylglucosamine pyrophosphorylase / glucosamine-1-phosphate N-acetyltransferase: glmU (N6H05_22180).
(4) N-Acetyl-alpha-D-glucosamine 1-phosphate => UDP-N-acetyl-alpha-D-glucosamine. UTP + N-Acetyl-alpha-D-glucosamine 1-phosphate <=> Diphosphate + UDP-N-acetyl-alpha-D-glucosamine (R00416, EC 2.7.7.23). Catalysed by bifunctional UDP-N-acetylglucosamine pyrophosphorylase / glucosamine-1-phosphate N-acetyltransferase: glmU.
(5) UDP-N-acetyl-alpha-D-glucosamine => UDP-N-acetyl-3-(1-carboxyvinyl)-D-glucosamine. Phosphoenolpyruvate + UDP-N-acetyl-alpha-D-glucosamine <=> UDP-N-acetyl-3-(1-carboxyvinyl)-D-glucosamine + Orthophosphate (R00660, EC 2.5.1.7). Catalysed by UDP-N-acetylglucosamine 1-carboxyvinyltransferase: murA (N6H05_25115).
(6) UDP-N-acetyl-3-(1-carboxyvinyl)-D-glucosamine => UDP-N-acetylmuramate. UDP-N-acetylmuramate + NAD+ <=> UDP-N-acetyl-3-(1-carboxyvinyl)-D-glucosamine + NADH + H+ (R03191, EC 1.3.1.98). Catalysed by UDP-N-acetylmuramate dehydrogenase: murB (N6H05_12110). Alternatively: UDP-N-acetylmuramate + NADP+ <=> UDP-N-acetyl-3-(1-carboxyvinyl)-D-glucosamine + NADPH + H+ (R03192, EC 1.3.1.98). Catalysed by UDP-N-acetylmuramate dehydrogenase: murB.

[dTDP-L-Rha biosynthesis, Glc-1P => dTDP-L-Rha (module M00793, complete in this genome)]
(1) D-Glucose 1-phosphate => dTDP-glucose. dTTP + D-Glucose 1-phosphate <=> Diphosphate + dTDP-glucose (R02328, EC 2.7.7.24). Catalysed by glucose-1-phosphate thymidylyltransferase: rfbA (N6H05_24275).
(2) dTDP-glucose => dTDP-4-oxo-6-deoxy-D-glucose. dTDP-glucose <=> dTDP-4-oxo-6-deoxy-D-glucose + H2O (R06513, EC 4.2.1.46). Catalysed by dTDP-glucose 4,6-dehydratase: rfbB (N6H05_24220).
(3) dTDP-4-oxo-6-deoxy-D-glucose <=> dTDP-4-dehydro-beta-L-rhamnose (R06514, EC 5.1.3.13). Catalysed by dTDP-4-dehydrorhamnose 3,5-epimerase: rfbC (N6H05_24280).
(4) dTDP-4-dehydro-beta-L-rhamnose => dTDP-L-rhamnose. dTDP-L-rhamnose + NADP+ <=> dTDP-4-dehydro-beta-L-rhamnose + NADPH + H+ (R02777, EC 1.1.1.133). Catalysed by dTDP-4-dehydrorhamnose reductase: rfbD (N6H05_24285).

[UDP-Glc biosynthesis, Glc => UDP-Glc (module M00549, complete in this genome)]
(1) alpha-D-Glucose => alpha-D-Glucose 6-phosphate. ATP + alpha-D-Glucose <=> ADP + alpha-D-Glucose 6-phosphate (R01786, EC 2.7.1.2). Catalysed by glucokinase: glk (N6H05_18450).
(2) alpha-D-Glucose 6-phosphate => D-Glucose 1-phosphate. D-Glucose 1-phosphate <=> alpha-D-Glucose 6-phosphate (R00959, EC 5.4.2.2). Catalysed by phosphoglucomutase: N6H05_15190.
(3) D-Glucose 1-phosphate => UDP-glucose. UTP + D-Glucose 1-phosphate <=> Diphosphate + UDP-glucose (R00289, EC 2.7.7.9). Catalysed by UTP--glucose-1-phosphate uridylyltransferase: N6H05_06685.

[GDP-6-deoxy-Tal biosynthesis, GDP-Man => GDP-6-deoxy-Tal (module M01019, complete in this genome)]
(1) GDP-mannose => GDP-4-dehydro-6-deoxy-D-mannose. GDP-mannose <=> GDP-4-dehydro-6-deoxy-D-mannose + H2O (R00888, EC 4.2.1.47). Catalysed by GDPmannose 4,6-dehydratase: gmd (N6H05_24315).
(2) GDP-4-dehydro-6-deoxy-D-mannose => GDP-6-deoxy-D-talose. GDP-6-deoxy-D-talose + NAD+ <=> GDP-4-dehydro-6-deoxy-D-mannose + NADH + H+ (R03396, EC 1.1.1.135). Catalysed by GDP-6-deoxy-D-talose 4-dehydrogenase: N6H05_24320. Alternatively: GDP-6-deoxy-D-talose + NADP+ <=> GDP-4-dehydro-6-deoxy-D-mannose + NADPH + H+ (R03398, EC 1.1.1.135). Catalysed by GDP-6-deoxy-D-talose 4-dehydrogenase: N6H05_24320.

[UDP-ManNAcA biosynthesis, UDP-GlcNAc => UDP-ManNAcA (module M01014, complete in this genome)]
(1) UDP-N-acetyl-alpha-D-glucosamine <=> UDP-N-acetyl-D-mannosamine (R00420, EC 5.1.3.14). Catalysed by UDP-N-acetylglucosamine 2-epimerase (non-hydrolysing): wecB (N6H05_14270).
(2) UDP-N-acetyl-D-mannosamine => UDP-N-acetyl-D-mannosaminouronate. UDP-N-acetyl-D-mannosamine + 2 NAD+ + H2O <=> UDP-N-acetyl-D-mannosaminouronate + 2 NADH + 2 H+ (R03317, EC 1.1.1.336). Catalysed by UDP-N-acetyl-D-mannosaminuronic acid dehydrogenase: wecC (N6H05_14275).

[GDP-Man biosynthesis, Fru-6P => GDP-Man (module M01000, complete in this genome)]
(1) D-Fructose 6-phosphate <=> D-Mannose 6-phosphate. D-Mannose 6-phosphate <=> D-Fructose 6-phosphate (R00772, EC 5.3.1.8). Catalysed by mannose-1-phosphate guanylyltransferase / mannose-6-phosphate isomerase: N6H05_24330, N6H05_26495.
(2) D-Mannose 6-phosphate => D-Mannose 1-phosphate. Reaction R01818.
(3) D-Mannose 1-phosphate => GDP-mannose. GTP + D-Mannose 1-phosphate <=> Diphosphate + GDP-mannose (R00885, EC 2.7.7.13). Catalysed by mannose-1-phosphate guanylyltransferase / mannose-6-phosphate isomerase: N6H05_24330, N6H05_26495.

[CMP-KDO biosynthesis, ribulose-5P => CMP-KDO (module M00063, partly present)]
(1) D-Ribulose 5-phosphate => D-Arabinose 5-phosphate. D-Arabinose 5-phosphate <=> D-Ribulose 5-phosphate (R01530, EC 5.3.1.13). Catalysed by arabinose-5-phosphate isomerase: N6H05_10270.
(2) D-Arabinose 5-phosphate => 3-Deoxy-D-manno-octulosonate 8-phosphate. 3-Deoxy-D-manno-octulosonate 8-phosphate + Orthophosphate <=> Phosphoenolpyruvate + D-Arabinose 5-phosphate + H2O (R03254, EC 2.5.1.55). Catalysed by 2-dehydro-3-deoxyphosphooctonate aldolase (KDO 8-P synthase): kdsA (N6H05_03465).
(3) 3-Deoxy-D-manno-octulosonate 8-phosphate => 3-Deoxy-D-manno-octulosonate. Reaction R03350.
(4) 3-Deoxy-D-manno-octulosonate => CMP-3-deoxy-D-manno-octulosonate. CTP + 3-Deoxy-D-manno-octulosonate <=> Diphosphate + CMP-3-deoxy-D-manno-octulosonate (R03351, EC 2.7.7.38). Catalysed by 3-deoxy-manno-octulosonate cytidylyltransferase (CMP-KDO synthetase): kdsB (N6H05_10275).

[Further reactions]
* UDP-glucose => UDP-glucuronate. UDP-glucose + H2O + 2 NAD+ <=> UDP-glucuronate + 2 NADH + 2 H+ (R00286, EC 1.1.1.22). Catalysed by UDPglucose 6-dehydrogenase: N6H05_16590, N6H05_24310.
* UDP-glucose <=> UDP-alpha-D-galactose (R00291, EC 5.1.3.2). Catalysed by UDP-glucose 4-epimerase: galE (N6H05_18385).
* D-Glucose 1-phosphate => ADP-glucose. ATP + D-Glucose 1-phosphate <=> Diphosphate + ADP-glucose (R00948, EC 2.7.7.27). Catalysed by glucose-1-phosphate adenylyltransferase: glgC (N6H05_20255).
* alpha-D-Glucose 6-phosphate <=> D-Fructose 6-phosphate (R13199, EC 5.3.1.9). Catalysed by glucose-6-phosphate isomerase: pgi (N6H05_16225); transaldolase / glucose-6-phosphate isomerase: N6H05_26440.
* D-Fructose => D-Fructose 6-phosphate. ATP + D-Fructose <=> ADP + D-Fructose 6-phosphate (R00760, EC 2.7.1.4). Catalysed by fructokinase: N6H05_04915, N6H05_24810.

[Modules complete in this genome]
* UDP-Glc biosynthesis, Glc => UDP-Glc (M00549)
* dTDP-L-Rha biosynthesis, Glc-1P => dTDP-L-Rha (M00793)
* UDP-GlcNAc biosynthesis, prokaryotes, Fru-6P => UDP-GlcNAc (M00909)
* UDP-MurNAc biosynthesis, Fru-6P => UDP-MurNAc (M00995)
* UDP-GlcA/GalA biosynthesis, UDP-Glc => UDP-GlcA => UDP-GalA (M00999)
* UDP-ManNAcA biosynthesis, UDP-GlcNAc => UDP-ManNAcA (M01014)
* GDP-Man biosynthesis, Fru-6P => GDP-Man (M01000)
* GDP-6-deoxy-Tal biosynthesis, GDP-Man => GDP-6-deoxy-Tal (M01019)
